TBepi3475_SEED_model (celawson87/reverseEcology): Nicotinate and nicotinamide metabolism
Organism: an organism or community that the file does not name
5 reactions and 6 genes.
The model file names no subsystems; reactions are grouped by the subsystem or pathway that their identifiers have in BiGG, VMH, KEGG or MetaCyc, so a group may be only a fragment of its pathway.

1. Deamino-NAD+:ammonia ligase (AMP-forming) (rxn00138_c0), EC 6.3.1.5
   ATP + NH3 + Deamido-NAD => AMP + NAD + PPi  (cytosol_0)
   Genes: TBepi3475_CDS_372

2. NADPH:NAD+ oxidoreductase (B-specific) (rxn00083_c0), EC 1.6.1.2
   NAD + NADPH <=> NADP + NADH  (cytosol_0)
   Genes: (TBepi3475_CDS_530 or TBepi3475_CDS_531) or TBepi3475_CDS_532

3. Nicotinate-nucleotide:pyrophosphate phosphoribosyltransferase (rxn02402_c0), EC 2.4.2.19
   Quinolinate + 2 H+ + PRPP => CO2 + Nicotinate ribonucleotide + PPi  (cytosol_0)
   Genes: TBepi3475_CDS_223

4. ATP:NAD+ 2'-phosphotransferase (rxn00077_c0), EC 2.7.1.23
   ATP + NAD <=> NADP + ADP  (cytosol_0)
   Genes: TBepi3475_CDS_866

5. Deamido-NAD+:L-glutamine amido-ligase (AMP-forming) (rxn00190_c0), EC 6.3.5.1
   ATP + H2O + Deamido-NAD + L-Glutamine => AMP + NAD + PPi + L-Glutamate  (cytosol_0)
   Genes: TBepi3475_CDS_372

Genes: TBepi3475_CDS_372, TBepi3475_CDS_530, TBepi3475_CDS_531, TBepi3475_CDS_532, TBepi3475_CDS_223, TBepi3475_CDS_866